One subsystem of AGORA2 Streptococcus agalactiae CCUG 37430, a genome-scale metabolic model of Streptococcus agalactiae CCUG 37430, version 2.01: 20 reactions and 2 genes.

1. Chorismate pyruvate lyase, EC 4.1.3.40
   chorismate -> 4-hydroxybenzoate + Pyruvate  (cytosol)

2. Hydroxybenzoate octaprenyltransferase, EC 2.5.1.39
   4-hydroxybenzoate + all-trans-Octaprenyl diphosphate -> 3-Octaprenyl-4-hydroxybenzoate + Diphosphate  (cytosol)

3. Octaprenyl-hydroxybenzoate decarboxylase, EC 4.1.1.-
   3-Octaprenyl-4-hydroxybenzoate + H+ -> 2-Octaprenylphenol + CO2  (cytosol)

4. 2-Octaprenylphenol hydroxylase (anaerobic)
   2-Octaprenylphenol + 2 ATP + 3 H2O + NAD+ -> 2-Octaprenyl-6-hydroxyphenol + 2 ADP + 3 H+ + NADH + 2 phosphate  (cytosol)

5. 2-octaprenyl-6-hydroxyphenol methylase, EC 2.1.1.222, 2.1.1.64
   2-Octaprenyl-6-hydroxyphenol + S-Adenosyl-L-methionine -> 2-Octaprenyl-6-methoxyphenol + S-Adenosyl-L-homocysteine + H+  (cytosol)

6. 2-octaprenyl-6-methoxyphenol hydroxylase (anaerobic), EC 1.14.13.-
   2-Octaprenyl-6-methoxyphenol + 2 ATP + 3 H2O + NAD+ -> 2-Octaprenyl-6-methoxy-1,4-benzoquinol + 2 ADP + 3 H+ + NADH + 2 phosphate  (cytosol)

7. 2-Octaprenyl-6-methoxy-benzoquinol methylase, EC 2.1.1.201
   2-Octaprenyl-6-methoxy-1,4-benzoquinol + S-Adenosyl-L-methionine -> 2-Octaprenyl-3-methyl-6-methoxy- 1,4-benzoquinol + S-Adenosyl-L-homocysteine + H+  (cytosol)

8. 2-Octaprenyl-3-methyl-6-methoxy-1,4-benzoquinol hydroxylase (anaerobic), EC 1.14.13.-
   2-Octaprenyl-3-methyl-6-methoxy- 1,4-benzoquinol + 2 ATP + 3 H2O + NAD+ -> 2-Octaprenyl-3-methyl-5-hydroxy-6-methoxy-1,4-benzoquinol + 2 ADP + 3 H+ + NADH + 2 phosphate  (cytosol)

9. 3-Dimethylubiquinonol 3-methyltransferase, EC 2.1.1.64
   2-Octaprenyl-3-methyl-5-hydroxy-6-methoxy-1,4-benzoquinol + S-Adenosyl-L-methionine -> S-Adenosyl-L-homocysteine + H+ + Ubiquinol-8  (cytosol)

10. S-adenosylmethione:2-demthylmenaquinone methyltransferase (menaquinone 7), reversed, EC 2.1.1.163
   S-Adenosyl-L-homocysteine + H+ + Menaquinone 7 -> 2-Demethylmenaquinone 7 + S-Adenosyl-L-methionine  (cytosol)

11. 1,4-dihydroxy-2-naphthoate polyprenyltransferase, EC 2.5.1.74
   2-Demethylmenaquinone 7 + CO2 + NADH + Diphosphate -> 1,4-Dihydroxy-2-naphthoate + all-trans-Heptaprenyl diphosphate + NAD+  (cytosol)

12. 1,4-dihydroxy-2-naphthoate octaprenyltransferase (EC 2.5.1.74)
   1,4-Dihydroxy-2-naphthoate + Phytyl diphosphate <-> CO2 + Demethylphylloquinone + H+ + Diphosphate  (cytosol)
   Genes: QOR44_RS08485 [WP_000174552.1]

13. 1,4-dihydroxy-2-naphthoate octaprenyltransferase
   1,4-Dihydroxy-2-naphthoate + all-trans-Octaprenyl diphosphate -> 2-Demethylmenaquinone 8 + CO2 + H+ + Diphosphate  (cytosol)
   Genes: 1154810.3.598.peg

14. S-adenosylmethione:2-demthylmenaquinone methyltransferase (menaquinone 8)
   2-Demethylmenaquinone 8 + S-Adenosyl-L-methionine -> S-Adenosyl-L-homocysteine + H+ + Menaquinone 8  (cytosol)

15. 1,4-dihydroxy-2-naphthoate octaprenyltransferase, EC 2.5.1.74
   1,4-Dihydroxy-2-naphthoate + H+ + all-trans-Octaprenyl diphosphate -> 2-Demethylmenaquinol 8 + CO2 + Diphosphate  (cytosol)
   Genes: QOR44_RS08485 [WP_000174552.1]

16. 2 succinyl 6 hydroxy 2 4 cyclohexadiene 1 carboxylate synthase, EC 4.2.99.20, 2.2.1.9
   2-Oxoglutarate + H+ + Isochorismate <-> 2-Succinyl-6-hydroxy-2,4-cyclohexadiene-1-carboxylate + CO2 + Pyruvate  (cytosol)

17. O-succinylbenzoate-CoA synthase, EC 4.2.1.-
   2-Succinyl-6-hydroxy-2,4-cyclohexadiene-1-carboxylate -> H2O + o-Succinylbenzoate  (cytosol)

18. o-succinylbenzoate-CoA ligase, EC 6.2.1.26
   ATP + CoA + o-Succinylbenzoate -> AMP + Diphosphate + O-Succinylbenzoyl-CoA  (cytosol)

19. naphthoate synthase, EC 4.1.3.36
   O-Succinylbenzoyl-CoA -> CoA + 1,4-Dihydroxy-2-naphthoate  (cytosol)

20. isochorismate synthase, EC 5.4.99.6
   chorismate <-> Isochorismate  (cytosol)

Subsystem: Ubiquinone and other terpenoid-quinone biosynthesis